One subsystem of AGORA 1.03 Streptococcus pyogenes MGAS9429, a genome-scale metabolic model of Streptococcus pyogenes MGAS9429: 8 reactions and 7 genes.

reaction | equation | compartment | EC | gene rule | PMID
5aizc decarboxylase | 5-amino-1-(5-phospho-D-ribosyl)imidazole-4-carboxylate + H+ → 5-amino-1-(5-phospho-D-ribosyl)imidazole + CO2 | cytosol | - | (g.1107.peg.1692 and g.1107.peg.1642) or g.1107.peg.1692 or g.1107.peg.1642 | -
5-Nucleotidase (IMP) | H2O + IMP → Inosine + phosphate | cytosol | 3.1.3.5, 3.1.3.99 | g.1107.peg.1888 | -
Purine-Nucleoside Phosphorylase (Inosine) | Inosine + phosphate ⇌ Hypoxanthine + alpha-D-Ribose 1-phosphate | cytosol | 2.4.2.1, 2.4.2.15 | g.1107.peg.1199 or g.1107.peg.1089 | -
Purine-Nucleoside Phosphorylase (Deoxyinosine) | Deoxyinosine + phosphate ⇌ 2-Deoxy-D-ribose 1-phosphate + Hypoxanthine | cytosol | 2.4.2.1, 2.4.2.4 | g.1107.peg.1089 or g.1107.peg.1199 | -
Purine-Nucleoside Phosphorylase (Deoxyadenosine) | 2-deoxyadenosine + phosphate ⇌ 2-Deoxy-D-ribose 1-phosphate + Adenine | cytosol | 2.4.2.1 | g.1107.peg.1199 or g.1107.peg.1089 | -
Purine-Nucleoside Phosphorylase (Deoxyguanosine) | Deoxyguanosine + phosphate ⇌ 2-Deoxy-D-ribose 1-phosphate + Guanine | cytosol | 2.4.2.1, 2.4.2.4 | g.1107.peg.1199 or g.1107.peg.1089 | -
Purine-Nucleoside Phosphorylase (Guanosine) | Guanosine + phosphate ⇌ Guanine + alpha-D-Ribose 1-phosphate | cytosol | 2.4.2.1, 2.4.2.15 | g.1107.peg.1199 or g.1107.peg.1089 | -
xanthine phosphoribosyltransferase | 5-Phospho-alpha-D-ribose 1-diphosphate + Xanthine → Diphosphate + Xanthosine 5-phosphate | cytosol | 2.4.2.22, 2.4.2.8 | g.1107.peg.498 or g.1107.peg.1269 | -

Subsystem: Purine catabolism